Peptidoglycan biosynthesis - Neisseria meningitidis M04-240196 (serogroup B)
KEGG pathway nmq00550
Organism: Neisseria meningitidis M04-240196 (serogroup B) (Prokaryotes > Bacteria > Betaproteobacteria > Neisseria)
Projected from a reference pathway through KEGG orthologs, so not all of it need apply to this organism.
Class: Metabolism > Glycan biosynthesis and metabolism

Peptidoglycan is a macromolecule made of long aminosugar strands cross-linked by short peptides. It forms the cell wall in bacteria surrounding the cytoplasmic membrane. The glycan strands are typically comprised of repeating N-acetylglucosamine (GlcNAc) and N-acetylmuramic acid (MurNAc) disaccharides. Each MurNAc is linked to a peptide of three to five amino acid residues. Disaccharide subunits are first assembled on the cytoplasmic side of the bacterial membrane on a polyisoprenoid anchor (lipid I and II). Polymerization of disaccharide subunits by transglycosylases and cross-linking of glycan strands by transpeptidases occur on the other side of the membrane. Bacterial cell wall biosynthesis inhibitors form a major class of antibiotics.

Reactions
* UDP-N-acetyl-alpha-D-glucosamine => UDP-N-acetyl-3-(1-carboxyvinyl)-D-glucosamine. Phosphoenolpyruvate + UDP-N-acetyl-alpha-D-glucosamine <=> UDP-N-acetyl-3-(1-carboxyvinyl)-D-glucosamine + Orthophosphate (R00660, EC 2.5.1.7). Catalysed by UDP-N-acetylglucosamine 1-carboxyvinyltransferase: murA (NMBM04240196_0011).
* UDP-N-acetyl-3-(1-carboxyvinyl)-D-glucosamine => UDP-N-acetylmuramate. UDP-N-acetylmuramate + NAD+ <=> UDP-N-acetyl-3-(1-carboxyvinyl)-D-glucosamine + NADH + H+ (R03191, EC 1.3.1.98). Catalysed by UDP-N-acetylmuramate dehydrogenase: murB (NMBM04240196_1354).
* UDP-N-acetylmuramate => UDP-N-acetylmuramoyl-L-alanine. ATP + UDP-N-acetylmuramate + L-Alanine <=> ADP + Orthophosphate + UDP-N-acetylmuramoyl-L-alanine (R03193, EC 6.3.2.8). Catalysed by UDP-N-acetylmuramate--alanine ligase: murC (NMBM04240196_0431).
* UDP-N-acetylmuramoyl-L-alanine => UDP-N-acetylmuramoyl-L-alanyl-D-glutamate. ATP + UDP-N-acetylmuramoyl-L-alanine + D-Glutamate <=> ADP + Orthophosphate + UDP-N-acetylmuramoyl-L-alanyl-D-glutamate (R02783, EC 6.3.2.9). Catalysed by UDP-N-acetylmuramoylalanine--D-glutamate ligase: murD (NMBM04240196_0428).
* UDP-N-acetylmuramoyl-L-alanyl-gamma-D-glutamyl-L-lysine + D-Alanyl-D-alanine => UDPMurNAc(oyl-L-Ala-D-gamma-Glu-L-Lys-D-Ala-D-Ala). ATP + UDP-N-acetylmuramoyl-L-alanyl-gamma-D-glutamyl-L-lysine + D-Alanyl-D-alanine <=> ADP + Orthophosphate + UDPMurNAc(oyl-L-Ala-D-gamma-Glu-L-Lys-D-Ala-D-Ala) (R04573, EC 6.3.2.10). Catalysed by UDP-N-acetylmuramoyl-tripeptide--D-alanyl-D-alanine ligase: murF (NMBM04240196_0424).
* UDPMurNAc(oyl-L-Ala-D-gamma-Glu-L-Lys-D-Ala-D-Ala) + di-trans,poly-cis-Undecaprenyl phosphate => MurAc(oyl-L-Ala-D-gamma-Glu-L-Lys-D-Ala-D-Ala)-diphospho-undecaprenol. UDPMurNAc(oyl-L-Ala-D-gamma-Glu-L-Lys-D-Ala-D-Ala) + di-trans,poly-cis-Undecaprenyl phosphate <=> UMP + MurAc(oyl-L-Ala-D-gamma-Glu-L-Lys-D-Ala-D-Ala)-diphospho-undecaprenol (R05629, EC 2.7.8.13). Catalysed by phospho-N-acetylmuramoyl-pentapeptide-transferase: mraY (NMBM04240196_0426).
* MurAc(oyl-L-Ala-D-gamma-Glu-L-Lys-D-Ala-D-Ala)-diphospho-undecaprenol => Undecaprenyl-diphospho-N-acetylmuramoyl-(N-acetylglucosamine)-L-alanyl-gamma-D-glutamyl-L-lysyl-D-alanyl-D-alanine. MurAc(oyl-L-Ala-D-gamma-Glu-L-Lys-D-Ala-D-Ala)-diphospho-undecaprenol + UDP-N-acetyl-alpha-D-glucosamine <=> Undecaprenyl-diphospho-N-acetylmuramoyl-(N-acetylglucosamine)-L-alanyl-gamma-D-glutamyl-L-lysyl-D-alanyl-D-alanine + UDP (R05662, EC 2.4.1.227). Catalysed by UDP-N-acetylglucosamine--N-acetylmuramyl-(pentapeptide) pyrophosphoryl-undecaprenol N-acetylglucosamine transferase: murG (NMBM04240196_0430).
* UDP-N-acetylmuramoyl-L-alanyl-D-glutamate => UDP-N-acetylmuramoyl-L-alanyl-gamma-D-glutamyl-meso-2,6-diaminopimelate. ATP + UDP-N-acetylmuramoyl-L-alanyl-D-glutamate + meso-2,6-Diaminoheptanedioate <=> ADP + Orthophosphate + UDP-N-acetylmuramoyl-L-alanyl-gamma-D-glutamyl-meso-2,6-diaminopimelate (R02788, EC 6.3.2.13). Catalysed by UDP-N-acetylmuramoyl-L-alanyl-D-glutamate--2,6-diaminopimelate ligase: murE (NMBM04240196_0422).
* UDP-N-acetylmuramoyl-L-alanyl-gamma-D-glutamyl-meso-2,6-diaminopimelate + D-Alanyl-D-alanine => UDP-N-acetylmuramoyl-L-alanyl-D-glutamyl-6-carboxy-L-lysyl-D-alanyl-D-alanine. ATP + UDP-N-acetylmuramoyl-L-alanyl-gamma-D-glutamyl-meso-2,6-diaminopimelate + D-Alanyl-D-alanine <=> ADP + Orthophosphate + UDP-N-acetylmuramoyl-L-alanyl-D-glutamyl-6-carboxy-L-lysyl-D-alanyl-D-alanine (R04617, EC 6.3.2.10). Catalysed by UDP-N-acetylmuramoyl-tripeptide--D-alanyl-D-alanine ligase: murF.
* UDP-N-acetylmuramoyl-L-alanyl-D-glutamyl-6-carboxy-L-lysyl-D-alanyl-D-alanine + di-trans,poly-cis-Undecaprenyl phosphate => Undecaprenyl-diphospho-N-acetylmuramoyl-L-alanyl-D-glutamyl-meso-2,6-diaminopimeloyl-D-alanyl-D-alanine. UDP-N-acetylmuramoyl-L-alanyl-D-glutamyl-6-carboxy-L-lysyl-D-alanyl-D-alanine + di-trans,poly-cis-Undecaprenyl phosphate <=> UMP + Undecaprenyl-diphospho-N-acetylmuramoyl-L-alanyl-D-glutamyl-meso-2,6-diaminopimeloyl-D-alanyl-D-alanine (R05630, EC 2.7.8.13). Catalysed by phospho-N-acetylmuramoyl-pentapeptide-transferase: mraY.
* Undecaprenyl-diphospho-N-acetylmuramoyl-L-alanyl-D-glutamyl-meso-2,6-diaminopimeloyl-D-alanyl-D-alanine => Undecaprenyl-diphospho-N-acetylmuramoyl-(N-acetylglucosamine)-L-alanyl-D-glutamyl-meso-2,6-diaminopimeloyl-D-alanyl-D-alanine. Undecaprenyl-diphospho-N-acetylmuramoyl-L-alanyl-D-glutamyl-meso-2,6-diaminopimeloyl-D-alanyl-D-alanine + UDP-N-acetyl-alpha-D-glucosamine <=> Undecaprenyl-diphospho-N-acetylmuramoyl-(N-acetylglucosamine)-L-alanyl-D-glutamyl-meso-2,6-diaminopimeloyl-D-alanyl-D-alanine + UDP (R05032, EC 2.4.1.227). Catalysed by UDP-N-acetylglucosamine--N-acetylmuramyl-(pentapeptide) pyrophosphoryl-undecaprenol N-acetylglucosamine transferase: murG.
* UDP-N-acetyl-3-(1-carboxyvinyl)-D-glucosamine => UDP-N-acetylmuramate. UDP-N-acetylmuramate + NADP+ <=> UDP-N-acetyl-3-(1-carboxyvinyl)-D-glucosamine + NADPH + H+ (R03192, EC 1.3.1.98). Catalysed by UDP-N-acetylmuramate dehydrogenase: murB.
* D-Alanine <=> D-Alanyl-D-alanine. ATP + 2 D-Alanine <=> ADP + Orthophosphate + D-Alanyl-D-alanine (R01150, EC 6.3.2.4). Catalysed by D-alanine-D-alanine ligase: ddlB (NMBM04240196_0432).
* trans,trans-Farnesyl diphosphate => di-trans,poly-cis-Undecaprenyl diphosphate. trans,trans-Farnesyl diphosphate + 8 Isopentenyl diphosphate <=> di-trans,poly-cis-Undecaprenyl diphosphate + 8 Diphosphate (R06447, EC 2.5.1.31). Catalysed by undecaprenyl diphosphate synthase: uppS (NMBM04240196_0193).
* di-trans,poly-cis-Undecaprenyl diphosphate => di-trans,poly-cis-Undecaprenyl phosphate. di-trans,poly-cis-Undecaprenyl diphosphate + H2O <=> di-trans,poly-cis-Undecaprenyl phosphate + Orthophosphate (R05627, EC 3.6.1.27). Catalysed by undecaprenyl-diphosphatase: uppP (NMBM04240196_0414).

Other genes on the map
* mtgA (NMBM04240196_0365): monofunctional biosynthetic peptidoglycan transglycosylase [K03814; EC 2.4.99.28]
* mrcA (NMBM04240196_1749): penicillin-binding protein 1A [K05366; EC 2.4.99.28, 3.4.16.4]
* penA (NMBM04240196_0421): penicillin-binding protein 2 [K03587; EC 3.4.16.4]
* NMBM04240196_1284: serine-type D-Ala-D-Ala carboxypeptidase [K07258; EC 3.4.16.4]
* pbp3 (NMBM04240196_1730): serine-type D-Ala-D-Ala carboxypeptidase [K07259; EC 3.4.16.4, 3.4.21.-]
